Pathway: Monobactam biosynthesis - Burkholderia pseudomallei MSHR305
KEGG pathway bpse00261
Organism: Burkholderia pseudomallei MSHR305 (Prokaryotes > Bacteria > Betaproteobacteria > Burkholderia)
Genes are placed on KEGG's reference pathway by orthology. The organism may not use every step.
Class: Metabolism > Biosynthesis of other secondary metabolites

Reactions:
L-4-Hydroxyphenylglycine + L-Arginine + L-Serine => Nocardicin G. 5 ATP + 3 L-4-Hydroxyphenylglycine + L-Arginine + L-Serine + H2O <=> 5 AMP + 5 Diphosphate + Nocardicin G + L-4-Hydroxyphenylglycyl-L-arginine (R10880). Catalysed by MbtH protein: BDL_246, BDL_310, mbtH (BDL_4559).
L-Aspartate => 4-Phospho-L-aspartate. ATP + L-Aspartate <=> ADP + 4-Phospho-L-aspartate (R00480, EC 2.7.2.4). Catalysed by aspartate kinase: BDL_3304.
Sulfate => Adenylyl sulfate. ATP + Sulfate <=> Diphosphate + Adenylyl sulfate (R00529, EC 2.7.7.4). Catalysed by sulfate adenylyltransferase subunit 1: cysN (BDL_1077); sulfate adenylyltransferase subunit 2: cysD (BDL_1078), cysD (BDL_3327).
Pyruvate + L-Aspartate 4-semialdehyde => (2S,4S)-4-Hydroxy-2,3,4,5-tetrahydrodipicolinate. L-Aspartate 4-semialdehyde + Pyruvate <=> (2S,4S)-4-Hydroxy-2,3,4,5-tetrahydrodipicolinate + H2O (R10147, EC 4.3.3.7). Catalysed by 4-hydroxy-tetrahydrodipicolinate synthase: BDL_1086, dapA (BDL_1635), dapA (BDL_3231).
(2S,4S)-4-Hydroxy-2,3,4,5-tetrahydrodipicolinate => 2,3,4,5-Tetrahydrodipicolinate. 2,3,4,5-Tetrahydrodipicolinate + NAD+ + H2O <=> (2S,4S)-4-Hydroxy-2,3,4,5-tetrahydrodipicolinate + NADH + H+ (R04198, EC 1.17.1.8). Catalysed by 4-hydroxy-tetrahydrodipicolinate reductase: dapB (BDL_2499).
(2S,4S)-4-Hydroxy-2,3,4,5-tetrahydrodipicolinate => 2,3,4,5-Tetrahydrodipicolinate. 2,3,4,5-Tetrahydrodipicolinate + NADP+ + H2O <=> (2S,4S)-4-Hydroxy-2,3,4,5-tetrahydrodipicolinate + NADPH + H+ (R04199, EC 1.17.1.8). Catalysed by 4-hydroxy-tetrahydrodipicolinate reductase: dapB.

Other genes on the map:
asd (BDL_5056): aspartate-semialdehyde dehydrogenase [K00133; EC 1.2.1.11]
